KBase model GCF_000166395.1: Methane metabolism
Organism: Leadbetterella byssophila DSM 17132
4 reactions and 5 genes.
The model file names no subsystems; reactions are grouped by the subsystem or pathway that their identifiers have in BiGG, VMH, KEGG or MetaCyc, so a group may be only a fragment of its pathway.

reaction | equation | compartment | EC | gene rule | PMID
(2R)-O-phospho-3-sulfolactate sulfo-lyase | Phosphoenolpyruvate + Sulfite -> (2R)-Phosphosulfolactate | cytosol | 4.4.1.19 | LBYS_RS15775 | -
ATP:D-fructose-6-phosphate 1-phosphotransferase | ATP + D-fructose-6-phosphate <-> ADP + H+ + D-fructose-1,6-bisphosphate | cytosol | 2.7.1.11 | LBYS_RS07555 | -
D-Fructose-1,6-bisphosphate 1-phosphohydrolase | H2O + D-fructose-1,6-bisphosphate -> Phosphate + D-fructose-6-phosphate | cytosol | 3.1.3.11 | LBYS_RS03285 | -
D-fructose-1,6-bisphosphate D-glyceraldehyde-3-phosphate-lyase (glycerone-phosphate-forming) | D-fructose-1,6-bisphosphate <-> Glycerone-phosphate + Glyceraldehyde3-phosphate | cytosol | 4.1.2.13 | LBYS_RS00070 and LBYS_RS15040 | -

Genes: LBYS_RS07555, LBYS_RS03285, LBYS_RS00070, LBYS_RS15040, LBYS_RS15775